One subsystem of Recon4_OVCA (SysBioChalmers/EnzymeConstrained_humanModels), a genome-scale metabolic model of Homo sapiens: 109 reactions and 34 genes.

1. HMR_1437, EC 2.3.3.10
   acetoacetyl-CoA + acetyl-CoA + H2O => CoA + HMG-CoA  (cytosol)
   Genes: HMGCS1 or HMGCS2

2. HMR_1451, EC 4.1.1.33
   (R)-5-diphosphomevalonate + ATP => ADP + CO2 + isopentenyl-pPP + Pi  (cytosol)
   Genes: MVD

3. HMR_1457, EC 2.5.1.1, 2.5.1.10, 2.5.1.29
   dimethylallyl-PP + isopentenyl-pPP => geranyl-PP + PPi  (cytosol)
   Genes: GGPS1 or FDPS

4. HMR_1460, EC 2.5.1.1, 2.5.1.10, 2.5.1.29
   geranyl-PP + isopentenyl-pPP => farnesyl-PP + PPi  (cytosol)
   Genes: GGPS1 or FDPS

5. HMR_1531, EC 1.14.13.15
   H+ + NADH + O2 + provitamin D3 => 27alpha-hydroxy-7-dehydrocholesterol + H2O + NAD+  (cytosol)
   Genes: CYP27A1

6. HMR_1570, EC 1.3.1.72
   H+ + NADPH + zymosterol => cholestenol + NADP+  (cytosol)
   Genes: DHCR24

7. HMR_1577, EC 4.1.3.4
   HMG-CoA => acetoacetate + acetyl-CoA  (mitochondria)
   Genes: HMGCL or HMGCLL1

8. HMR_1576, EC 6.2.1.16
   acetoacetate + ATP + CoA => acetoacetyl-CoA + AMP + PPi  (mitochondria)
   Genes: AACS

9. HMR_3105, EC 2.3.1.9
   acetoacetyl-CoA + CoA <=> 2 acetyl-CoA  (peroxisome)
   Genes: ACAT2

10. HMR_4630, EC 1.1.1.34
   2 H+ + HMG-CoA + 2 NADPH => (R)-mevalonate + CoA + 2 NADP+  (peroxisome)
   Genes: HMGCR

11. Mevalonate Kinase (ATP), EC 2.7.1.36
   (R)-mevalonate + ATP => ADP + H+ + (R)-5-phosphomevalonate  (peroxisome)
   Genes: MVK
   Evidence: PMID 11111079

12. Phosphomevalonate Kinase, EC 2.7.4.2
   ATP + (R)-5-phosphomevalonate => ADP + (R)-5-diphosphomevalonate  (peroxisome)
   Genes: PMVK
   Evidence: PMID 11111079

13. Diphosphomevalonate Decarboxylase, EC 4.1.1.33
   ATP + (R)-5-diphosphomevalonate => ADP + CO2 + isopentenyl-pPP + Pi  (peroxisome)
   Genes: MVD
   Evidence: PMID 8188698

14. Dimethylallyltranstransferase, EC 2.5.1.1
   isopentenyl-pPP + dimethylallyl-PP => PPi + geranyl-PP  (peroxisome)
   Genes: FDPS
   Evidence: PMID 8188698

15. Geranyltranstransferase, EC 2.5.1.10
   isopentenyl-pPP + geranyl-PP => PPi + farnesyl-PP  (peroxisome)
   Genes: FDPS
   Evidence: PMID 8188698

16. Isopentenyl-Diphosphate D-Isomerase, EC 5.3.3.2
   isopentenyl-pPP <=> dimethylallyl-PP  (peroxisome)
   Genes: IDI1 or IDI2
   Evidence: PMID 11111079

17. Hydroxymethylglutaryl Coenzyme A Lyase, EC 4.1.3.4
   HMG-CoA => acetyl-CoA + acetoacetate  (peroxisome)
   Genes: HMGCL
   Evidence: PMID 11111079

18. Cytochrome P450 Lanosterol 14-Alpha-Demethylase (NADP), EC 1.14.14.1
   2 H+ + lanosterol + 3 NADPH + 3 O2 => 4,4-dimethyl-5alpha-cholesta-8,14,24-trien-3beta-ol + formate + 4 H2O + 3 NADP+  (cytosol)
   Genes: CYP4F8
   Evidence: PMID 10405341

19. Sterol O-Acyltransferase (Acyl-Coenzyme A: Cholesterol Acyltransferase) 1, EC 2.4.99.9
   cholesterol + R Group 1 Coenzyme A => CoA + Cholesterol Ester  (cytosol)
   Genes: SOAT1
   Evidence: PMID 15850387, 8407899

20. Sterol O-Acyltransferase (Acyl-Coenzyme A: Cholesterol Acyltransferase) 1
   cholesterol + R Group 2 Coenzyme A => CoA + Cholesterol Ester  (cytosol)
   Genes: SOAT1
   Evidence: PMID 15850387, 8407899

21. Squalene Synthase, EC 2.5.1.21
   H+ + NADPH + 2 farnesyl-PP => NADP+ + 2 PPi + squalene  (endoplasmic reticulum)
   Genes: FDFT1
   Evidence: PMID 1318747

22. Squalene Epoxidase, Endoplasmic Reticular (NADP), EC 1.14.99.7
   H+ + NADPH + O2 + squalene => H2O + NADP+ + squalene 2,3-oxide  (endoplasmic reticulum)
   Genes: SQLE
   Evidence: PMID 1964954

23. Lanosterol Synthase, EC 5.4.99.7
   squalene 2,3-oxide => lanosterol  (endoplasmic reticulum)
   Genes: LSS
   Evidence: PMID 17925399, 17925400, 18830876, 18830877

24. Lanosterol, NADPH:Oxygen Oxidoreductase (14-Methyl Cleaving), EC 1.14.13.70
   2 H+ + 3 NADPH + 3 O2 + lanosterol <=> formate + 4 H2O + 3 NADP+ + 4,4-dimethyl-5alpha-cholesta-8,14,24-trien-3beta-ol  (endoplasmic reticulum)
   Genes: CYP51A1
   Evidence: PMID 11969204, 7946524

25. C-14 Sterol Reductase, EC 1.3.1.70
   H+ + NADPH + 4,4-dimethyl-5alpha-cholesta-8,14,24-trien-3beta-ol => NADP+ + 14-demethyllanosterol  (endoplasmic reticulum)
   Genes: TM7SF2
   Evidence: PMID 16784888

26. C-4 Sterol Methyl Oxidase (4, 4-Dimethylzymosterol), EC 4.2.1.17
   3 H+ + 3 NADPH + 3 O2 + 14-demethyllanosterol => 4 H2O + 3 NADP+ + 4alpha-carboxy-4beta-methyl-5alpha-cholesta-8,24-dien-3beta-ol  (endoplasmic reticulum)
   Genes: MSMO1

27. C-3 Sterol Dehydrogenase (4-Methylzymosterol)
   NADP+ + 4alpha-carboxy-4beta-methyl-5alpha-cholesta-8,24-dien-3beta-ol => CO2 + H+ + NADPH + 3-keto-4-methylzymosterol  (endoplasmic reticulum)
   Genes: NSDHL
   Evidence: PMID 10710235, 14506130

28. C-4 Methyl Sterol Oxidase
   NADP+ + O2 + 3-keto-4-methylzymosterol => CO2 + H+ + NADPH + Zymosterol Intermediate 2  (endoplasmic reticulum)
   Genes: NSDHL

29. C-3 Sterol Keto Reductase (Zymosterol), EC 4.2.1.17
   H+ + NADPH + Zymosterol Intermediate 2 => NADP+ + zymosterol  (endoplasmic reticulum)
   Genes: HSD17B4
   Evidence: PMID 12829805

30. 24-Dehydrocholesterol Reductase [Precursor]
   FADH2 + zymosterol => FAD + cholestenol  (endoplasmic reticulum)
   Genes: DHCR24
   Evidence: PMID 17984220, 19520779, 19520780

31. 3-Beta-Hydroxysteroid-Delta (8), Delta (7)-Isomerase, EC 5.3.3.5
   cholestenol => lathosterol  (endoplasmic reticulum)
   Genes: EBP
   Evidence: PMID 10391219

32. Lathosterol Oxidase, EC 1.3.3.2
   H+ + NADPH + O2 + lathosterol => 2 H2O + NADP+ + provitamin D3  (endoplasmic reticulum)
   Genes: SC5D or CYP7A1
   Evidence: PMID 10344195

33. 7-Dehydrocholesterol Reductase, EC 1.3.1.21
   H+ + NADPH + provitamin D3 => cholesterol + NADP+  (endoplasmic reticulum)
   Genes: DHCR7
   Evidence: PMID 15670717

34. Lanosterol D24-Reductase, EC 1.3.1.72
   NADP+ + lathosterol <=> H+ + NADPH + 5alpha-cholesta-7,24-dien-3beta-ol  (endoplasmic reticulum)
   Genes: DHCR24
   Evidence: PMID 7946524

35. 24-Dehydrocholesterol Reductase [Precursor], EC 2.3.1.42
   FADH2 + 5alpha-cholesta-7,24-dien-3beta-ol => FAD + lathosterol  (endoplasmic reticulum)
   Genes: DHCR24 or CYP7A1
   Evidence: PMID 17984220, 19520779, 19520780

36. 5Alpha-Cholest-7-En-3Beta-Ol Delta7-Delta8-Isomerase, EC 5.3.3.5
   lathosterol <=> cholestenol  (endoplasmic reticulum)
   Genes: EBP
   Evidence: PMID 12133002, 4475632, 5810070

37. Delta24-Sterol Reductase, EC 1.3.1.72
   H+ + NADPH + zymosterol <=> NADP+ + cholestenol  (endoplasmic reticulum)
   Genes: DHCR24
   Evidence: PMID 12162789, 9291139, 9638657

38. Lathosterol Oxidase, EC 1.3.3.2
   H+ + NADPH + O2 + 5alpha-cholesta-7,24-dien-3beta-ol => 2 H2O + NADP+ + 7-dehydrodesmosterol  (endoplasmic reticulum)
   Genes: SC5D
   Evidence: PMID 10344195

39. 7-Dehydrocholesterol Reductase, EC 1.3.1.21
   H+ + NADPH + 7-dehydrodesmosterol => NADP+ + desmosterol  (endoplasmic reticulum)
   Genes: DHCR7
   Evidence: PMID 9465114

40. 24-Dehydrocholesterol Reductase [Precursor], EC 2.3.1.42
   FADH2 + desmosterol => cholesterol + FAD  (endoplasmic reticulum)
   Genes: DHCR24
   Evidence: PMID 17984220, 19520779, 19520780

41. 3-Beta-Hydroxysteroid-Delta (8), Delta (7)-Isomerase, EC 5.3.3.5
   zymosterol => 5alpha-cholesta-7,24-dien-3beta-ol  (endoplasmic reticulum)
   Genes: EBP
   Evidence: PMID 10391219

42. C-4 Methyl Sterol Oxidase
   NAD+ + O2 + 3-keto-4-methylzymosterol => CO2 + H+ + NADH + Zymosterol Intermediate 2  (endoplasmic reticulum)
   Genes: MSMO1 or NSDHL

43. C-3 Sterol Dehydrogenase (4-Methylzymosterol), EC 5.3.3.1
   NAD+ + 4alpha-carboxy-4beta-methyl-5alpha-cholesta-8,24-dien-3beta-ol => CO2 + H+ + NADH + 3-keto-4-methylzymosterol  (endoplasmic reticulum)
   Genes: NSDHL
   Evidence: PMID 12829805

44. 4, 4-Dimethyl-5A-Cholesta-8, 24-Dien-3B-Ol:NADP+ D14-Oxidoreductase, EC 1.3.1.70
   NADP+ + 14-demethyllanosterol <=> H+ + NADPH + 4,4-dimethyl-5alpha-cholesta-8,14,24-trien-3beta-ol  (endoplasmic reticulum)
   Genes: TM7SF2
   Evidence: PMID 11969204, 7946524

45. Presqualene Diphosphate:Farnesyl-Diphosphate Farnesyltransferase, EC 2.5.1.21
   H+ + NADPH + presqualene-PP <=> NADP+ + PPi + squalene  (endoplasmic reticulum)
   Genes: FDFT1
   Evidence: PMID 10449533, 1527001, 7864626, 8509416

46. Farnesyl-Diphosphate:Farnesyl-Diphosphate Farnesyltransferase, EC 2.5.1.21
   2 farnesyl-PP <=> PPi + presqualene-PP  (endoplasmic reticulum)
   Genes: FDFT1
   Evidence: PMID 11108725, 1527001, 17180682, 7864626, 8509416

47. Delta14-Sterol Reductase, EC 1.3.1.70
   H+ + NADPH + 4,4-Dimethylcholesta-8(9),14-Dien-3Beta-Ol <=> 4,4-dimethyl-5alpha-cholesta-8-en-3-beta-ol + NADP+  (cytosol)
   Genes: TM7SF2
   Evidence: PMID 11111101

48. Esterification of Cholesterol to Cholesterol Ester
   cholesterol + R Total Coenzyme A => cholesterol-ester pool + CoA  (cytosol)
   Genes: SOAT1 or SOAT2

49. Lecithin-Cholesterol Acyltransferase, Formation of 1-Myristoylglycerophosphocholine, EC 2.3.1.43
   cholesterol + PC-LD pool => cholesterol-ester pool + 1-Myristoylglycerophosphocholine  (extracellular)
   Genes: LCAT
   Evidence: PMID 22566575

50. Lecithin-Cholesterol Acyltransferase, Formation of 1-Oleoylglycerophosphocholine (Delta 9), EC 2.3.1.43
   cholesterol + PC-LD pool => cholesterol-ester pool + 1-Oleoylglycerophosphocholine (Delta 9)  (extracellular)
   Genes: LCAT
   Evidence: PMID 22566575

51. Lecithin-Cholesterol Acyltransferase, Formation of 1-Oleoylglycerophosphoethanolamine (Delta 9), EC 2.3.1.43
   cholesterol + PE-LD pool => cholesterol-ester pool + 1-Oleoylglycerophosphoethanolamine (Delta 9)  (extracellular)
   Genes: LCAT
   Evidence: PMID 22566575

52. Lecithin-Cholesterol Acyltransferase, Formation of 1-Palmitoleoylglycerophosphocholine (Delta 9), EC 2.3.1.43
   cholesterol + PC-LD pool => cholesterol-ester pool + 1-Palmitoleoylglycerophosphocholine (Delta 9)  (extracellular)
   Genes: LCAT
   Evidence: PMID 22566575

53. Lecithin-Cholesterol Acyltransferase, Formation of 1-Palmitoylglycerophosphocholine, EC 2.3.1.43
   cholesterol + PC-LD pool => cholesterol-ester pool + 1-Palmitoylglycerophosphocholine  (extracellular)
   Genes: LCAT
   Evidence: PMID 22566575

54. Lecithin-Cholesterol Acyltransferase, Formation of 1-Palmitoylglycerophosphoethanolamine, EC 2.3.1.43
   cholesterol + PE-LD pool => cholesterol-ester pool + 1-Palmitoylglycerophosphoethanolamine  (extracellular)
   Genes: LCAT
   Evidence: PMID 22566575

55. Lecithin-Cholesterol Acyltransferase, Formation of 1-Palmitoylglycerophosphoinositol, EC 2.3.1.43
   cholesterol + PI pool => cholesterol-ester pool + 1-Palmitoylglycerophosphoinositol  (extracellular)
   Genes: LCAT
   Evidence: PMID 22566575

56. Lecithin-Cholesterol Acyltransferase, Formation of 1-Stearoylglycerophosphocholine, EC 2.3.1.43
   cholesterol + PC-LD pool => cholesterol-ester pool + 1-Stearoylglycerophosphocholine  (extracellular)
   Genes: LCAT
   Evidence: PMID 22566575

57. Lecithin-Cholesterol Acyltransferase, Formation of 1-Stearoylglycerophosphoethanolamine, EC 2.3.1.43
   cholesterol + PE-LD pool => cholesterol-ester pool + 1-Stearoylglycerophosphoethanolamine  (extracellular)
   Genes: LCAT
   Evidence: PMID 22566575

58. Lecithin-Cholesterol Acyltransferase, Formation of 1-Stearoylglycerophosphoinositol, EC 2.3.1.43
   cholesterol + PI pool => cholesterol-ester pool + 1-Stearoylglycerophosphoinositol  (extracellular)
   Genes: LCAT
   Evidence: PMID 22566575

59. Lecithin-Cholesterol Acyltransferase, Formation of 2-Linoleoylglycerophosphocholine, EC 2.3.1.43
   cholesterol + PC-LD pool => cholesterol-ester pool + 2-Linoleoylglycerophosphocholine  (extracellular)
   Genes: LCAT
   Evidence: PMID 22566575

60. Lecithin-Cholesterol Acyltransferase, Formation of 2-Linoleoylglycerophosphoethanolamine, EC 2.3.1.43
   cholesterol + PE-LD pool => cholesterol-ester pool + 2-Linoleoylglycerophosphoethanolamine  (extracellular)
   Genes: LCAT
   Evidence: PMID 22566575

61. Lecithin-Cholesterol Acyltransferase, Formation of 2-Oleoylglycerophosphocholine, EC 2.3.1.43
   cholesterol + PC-LD pool => cholesterol-ester pool + 2-Oleoylglycerophosphocholine  (extracellular)
   Genes: LCAT
   Evidence: PMID 22566575

62. Lecithin-Cholesterol Acyltransferase, Formation of 2-Palmitoylglycerophosphocholine, EC 2.3.1.43
   cholesterol + PC-LD pool => cholesterol-ester pool + 2-Palmitoylglycerophosphocholine  (extracellular)
   Genes: LCAT
   Evidence: PMID 22566575

63. Lecithin-Cholesterol Acyltransferase, Formation of 2-Stearoylglycerophosphocholine, EC 2.3.1.43
   cholesterol + PC-LD pool => cholesterol-ester pool + 2-Stearoylglycerophosphocholine  (extracellular)
   Genes: LCAT
   Evidence: PMID 22566575

64. Lecithin-Cholesterol Acyltransferase, Formation of Cholesterol-Ester (18:3), EC 2.3.1.43
   cholesterol + PC-LD pool => 2-lysolecithin pool + 1-Gamma-Linolenoyl-Cholesterol, Cholesterol-Ester (18:3, Delta 6, 9, 12)  (extracellular)
   Genes: LCAT
   Evidence: PMID 22566575

65. Lecithin-Cholesterol Acyltransferase, Formation of Cholesterol-Ester (18:1), EC 2.3.1.43
   cholesterol + PC-LD pool => 2-lysolecithin pool + 1-Vaccenoyl-Cholesterol, Cholesterol-Ester (18:1, Delta 11)  (extracellular)
   Genes: LCAT
   Evidence: PMID 22566575

66. Lecithin-Cholesterol Acyltransferase, Formation of Cholesterol-Ester (20:5), EC 2.3.1.43
   cholesterol + PC-LD pool => 2-lysolecithin pool + 1-Timnodnoyl-Cholesterol, Cholesterol-Ester (20:5, Delta 5,8,11,14,17)  (extracellular)
   Genes: LCAT
   Evidence: PMID 22566575

67. Lecithin-Cholesterol Acyltransferase, Formation of Cholesterol-Ester (20:4), EC 2.3.1.43
   cholesterol + PC-LD pool => 2-lysolecithin pool + Cholesteryl Arachidonate, Cholesterol-Ester (20:4, Delta 5,8,11,14)  (extracellular)
   Genes: LCAT
   Evidence: PMID 22566575

68. Lecithin-Cholesterol Acyltransferase, Formation of Cholesterol-Ester (22:6), EC 2.3.1.43
   cholesterol + PC-LD pool => 2-lysolecithin pool + Cholesteryl Docosahexanoate, Cholesterol-Ester (22:6, Delta 4,7,10,13,16,19)  (extracellular)
   Genes: LCAT
   Evidence: PMID 22566575

69. Lecithin-Cholesterol Acyltransferase, Formation of 1-Pentadecanoylglycerophosphocholine, EC 2.3.1.43
   cholesterol + PC-LD pool => cholesterol-ester pool + 1-Pentadecanoylglycerophosphocholine, Sn1-Lpc (15:0)  (extracellular)
   Genes: LCAT
   Evidence: PMID 22566575

70. Lecithin-Cholesterol Acyltransferase, Formation of 1-Arachidonoylglycerophosphocholine, EC 2.3.1.43
   cholesterol + PC-LD pool => cholesterol-ester pool + 1-Arachidonoyl-Glycero-3-Phosphocholine  (extracellular)
   Genes: LCAT
   Evidence: PMID 22566575

71. Lecithin-Cholesterol Acyltransferase, Formation of 1-Octadeca-Trienoylglycerophosphocholine, EC 2.3.1.43
   cholesterol + PC-LD pool => cholesterol-ester pool + 1-Octadeca-Trienoylglycerophosphocholine, Sn1-Lpc (18:3, Delta 9, 12, 15)  (extracellular)
   Genes: LCAT
   Evidence: PMID 22566575

72. Lecithin-Cholesterol Acyltransferase, Formation of 1-Octadeca-Trienoylglycerophosphocholine (Delta 6, 9, 12), EC 2.3.1.43
   cholesterol + PC-LD pool => cholesterol-ester pool + 1-Octadeca-Trienoylglycerophosphocholine, Sn1-Lpc (18:3, Delta 6, 9, 12)  (extracellular)
   Genes: LCAT
   Evidence: PMID 22566575

73. Lecithin-Cholesterol Acyltransferase, Formation of 1-NoNADecanoylglycerophosphocholine, EC 2.3.1.43
   cholesterol + PC-LD pool => cholesterol-ester pool + 1-Nonadecanoylglycerophosphocholine, Sn1-Lpc (19:0)  (extracellular)
   Genes: LCAT
   Evidence: PMID 22566575

74. Lecithin-Cholesterol Acyltransferase, Formation of 1-Eicosenoylglycerophosphocholine (Delta 11), EC 2.3.1.43
   cholesterol + PC-LD pool => cholesterol-ester pool + 1-Eicosenoylglycerophosphocholine (Delta 11) ,Sn1-Lpc (20:1)  (extracellular)
   Genes: LCAT
   Evidence: PMID 22566575

75. Lecithin-Cholesterol Acyltransferase, Formation of 1-Eicosatetraenoylglycerophosphocholine (Delta 8, 11, 14, 17), EC 2.3.1.43
   cholesterol + PC-LD pool => cholesterol-ester pool + 1-Eicosatetraenoylglycerophosphocholine (Delta 8, 11, 14, 17), Sn1-Lpc (20:4)  (extracellular)
   Genes: LCAT
   Evidence: PMID 22566575

76. Lecithin-Cholesterol Acyltransferase, Formation of 1-Eicosapentenoylglycerophosphocholine (Delta 5, 8, 11, 14, 17), EC 2.3.1.43
   cholesterol + PC-LD pool => cholesterol-ester pool + 1-Eicosapentenoylglycerophosphocholine (Delta 5, 8, 11, 14, 17), Sn1-Lpc (20:5)  (extracellular)
   Genes: LCAT
   Evidence: PMID 22566575

77. Lecithin-Cholesterol Acyltransferase, Formation of 1-Docosatetraenoylglycerophosphocholine (Delta 7, 10, 13, 16), EC 2.3.1.43
   cholesterol + PC-LD pool => cholesterol-ester pool + 1-Docosatetraenoylglycerophosphocholine (Delta 7, 10, 13, 16), Sn1-Lpc (22:4)  (extracellular)
   Genes: LCAT
   Evidence: PMID 22566575

78. Lecithin-Cholesterol Acyltransferase, Formation of 1-Docosapentenoylglycerophosphocholine (Delta 7, 10, 13, 16, 19), EC 2.3.1.43
   cholesterol + PC-LD pool => cholesterol-ester pool + 1-Docosapentenoylglycerophosphocholine (Delta 7, 10, 13, 16, 19), Sn1-Lpc (22:5)-W3  (extracellular)
   Genes: LCAT
   Evidence: PMID 22566575

79. Lecithin-Cholesterol Acyltransferase, Formation of 1-Docosapentenoylglycerophosphocholine (Delta 4, 7, 10, 13, 16), EC 2.3.1.43
   cholesterol + PC-LD pool => cholesterol-ester pool + 1-Docosapentenoylglycerophosphocholine (Delta 4, 7, 10, 13, 16), Sn1-Lpc (22:5)-W6  (extracellular)
   Genes: LCAT
   Evidence: PMID 22566575

80. Lecithin-Cholesterol Acyltransferase, Formation of 1-Docosahexenoylglycerophosphocholine (Delta 4, 7, 10, 13, 16, 19), EC 2.3.1.43
   cholesterol + PC-LD pool => cholesterol-ester pool + 1-Docosahexenoylglycerophosphocholine (Delta 4, 7, 10, 13, 16, 19), Sn1-Lpc (22:6)  (extracellular)
   Genes: LCAT
   Evidence: PMID 22566575

81. Lecithin-Cholesterol Acyltransferase, Formation of 1-Arachidonoylglycerophosphoethanolamine, EC 2.3.1.43
   cholesterol + PE-LD pool => cholesterol-ester pool + 1-Arachidonoyl-Sn-Glycero-3-Phosphoethanolamine  (extracellular)
   Genes: LCAT
   Evidence: PMID 22566575

82. Lecithin-Cholesterol Acyltransferase, Formation of 1-Eicosatrienoylglycerophosphoethanolamine (Delta 11, 14, 17), EC 2.3.1.43
   cholesterol + PE-LD pool => cholesterol-ester pool + 1-Eicosatrienoylglycerophosphoethanolamine (Delta 11, 14, 17), Lpe (20:3)  (extracellular)
   Genes: LCAT
   Evidence: PMID 22566575

83. Lecithin-Cholesterol Acyltransferase, Formation of 1-Docosahexenoylglyceroethanolamine (Delta 4, 7, 10, 13, 16, 19), EC 2.3.1.43
   cholesterol + PE-LD pool => cholesterol-ester pool + 1-Docosahexenoylglyceroethanolamine (Delta 4, 7, 10, 13, 16, 19), Lpe (22:6)  (extracellular)
   Genes: LCAT
   Evidence: PMID 22566575

84. Lecithin-Cholesterol Acyltransferase, Formation of 1-Docosatetraenoyglycerophosphoethanolamine (22:4, Delta 7, 10, 13, 16), EC 2.3.1.43
   cholesterol + PE-LD pool => cholesterol-ester pool + 1-Docosatetraenoyglycerophosphoethanolamine (22:4, Delta 7, 10, 13, 16)  (extracellular)
   Genes: LCAT
   Evidence: PMID 22566575

85. Lecithin-Cholesterol Acyltransferase, Formation of 1-Dihomo-Linolenoylglycerophosphoethanolamine (20:3, Delta 8, 11, 14), EC 2.3.1.43
   cholesterol + PE-LD pool => cholesterol-ester pool + 1-Dihomo-Linolenoylglycerophosphoethanolamine (20:3, Delta 8, 11, 14)  (extracellular)
   Genes: LCAT
   Evidence: PMID 22566575

86. Lecithin-Cholesterol Acyltransferase, Formation of 1-Didecanoylglycerophosphoethanolamine (C12:0 Pe), EC 2.3.1.43
   cholesterol + PE-LD pool => cholesterol-ester pool + 1-Didecanoylglycerophosphoethanolamine (C12:0 Pe)  (extracellular)
   Genes: LCAT
   Evidence: PMID 22566575

87. Lecithin-Cholesterol Acyltransferase, Formation of 1-Myristoylglycerophosphoethanolamine (C14:0 Pe), EC 2.3.1.43
   cholesterol + PE-LD pool => cholesterol-ester pool + 1-Myristoylglycerophosphoethanolamine (C14:0 Pe)  (extracellular)
   Genes: LCAT
   Evidence: PMID 22566575

88. Lecithin-Cholesterol Acyltransferase, Formation of 1-Hexadecenoylglycerophosphoethanolamine (C16:1 Pe, Delta 9), EC 2.3.1.43
   cholesterol + PE-LD pool => cholesterol-ester pool + 1-Hexadecenoylglycerophosphoethanolamine (C16:1 Pe, Delta 9)  (extracellular)
   Genes: LCAT
   Evidence: PMID 22566575

89. Lecithin-Cholesterol Acyltransferase, Formation of 1-Tridecanoylglycerophosphoethanolamine (C13:0 Pe), EC 2.3.1.43
   cholesterol + PE-LD pool => cholesterol-ester pool + 1-Tridecanoylglycerophosphoethanolamine (C13:0 Pe)  (extracellular)
   Genes: LCAT
   Evidence: PMID 22566575

90. Lecithin-Cholesterol Acyltransferase, Formation of 1-Pentadecanoylglycerophosphoethanolamine (C15:0 Pe), EC 2.3.1.43
   cholesterol + PE-LD pool => cholesterol-ester pool + 1-Pentadecanoylglycerophosphoethanolamine (C15:0 Pe)  (extracellular)
   Genes: LCAT
   Evidence: PMID 22566575

91. Lecithin-Cholesterol Acyltransferase, Formation of 1-Heptadecanoylglycerophosphoethanolamine (C17:0 Pe), EC 2.3.1.43
   cholesterol + PE-LD pool => cholesterol-ester pool + 1-Heptadecanoylglycerophosphoethanolamine (C17:0 Pe)  (extracellular)
   Genes: LCAT
   Evidence: PMID 22566575

92. Lecithin-Cholesterol Acyltransferase, Formation of 1-Dihomo-Linolenoylglycerophosphocholine (20:3, Delta 8, 11, 14), EC 2.3.1.43
   cholesterol + PC-LD pool => cholesterol-ester pool + 1-Dihomo-Linolenoylglycerophosphocholine (20:3, Delta 8, 11, 14), Lysopc A C20:3  (extracellular)
   Genes: LCAT
   Evidence: PMID 22566575

93. Lecithin-Cholesterol Acyltransferase, Formation of 1-Arachidonoylglycerophosphoinositol, EC 2.3.1.43
   cholesterol + PI pool => cholesterol-ester pool + 1-Arachidonoylglycerophosphoinositol  (extracellular)
   Genes: LCAT
   Evidence: PMID 22566575

94. Lecithin-Cholesterol Acyltransferase, Formation of 1-1-Lignocericylglycerophosphocholine (24:0), EC 2.3.1.43
   cholesterol + PC-LD pool => cholesterol-ester pool + 1-Lignocericylglycerophosphocholine (24:0), Lysopc A C24  (extracellular)
   Genes: LCAT
   Evidence: PMID 22566575

95. Lecithin-Cholesterol Acyltransferase, Formation of Lysopc A C26:1 (Delta 5), EC 2.3.1.43
   cholesterol + PC-LD pool => cholesterol-ester pool + Lysopc A C26:1 (Delta 5)  (extracellular)
   Genes: LCAT
   Evidence: PMID 22566575

96. Lecithin-Cholesterol Acyltransferase, Formation of Lysopc A C28:1 (Delta 5), EC 2.3.1.43
   cholesterol + PC-LD pool => cholesterol-ester pool + Lysopc A C28:1 (Delta 5)  (extracellular)
   Genes: LCAT
   Evidence: PMID 22566575

97. Lecithin-Cholesterol Acyltransferase, Formation of Lysopc A C28:0, EC 2.3.1.43
   cholesterol + PC-LD pool => cholesterol-ester pool + Lysopc A C28:0  (extracellular)
   Genes: LCAT
   Evidence: PMID 22566575

98. Lecithin-Cholesterol Acyltransferase, Formation of 1-Docosahexaenoylglycerophosphocholine, EC 2.3.1.43
   cholesterol + PC-LD pool => cholesterol-ester pool + 1-Docosahexaenoylglycerophosphocholine  (extracellular)
   Genes: LCAT
   Evidence: PMID 22566575

99. Lecithin-Cholesterol Acyltransferase, Formation of 1-Eicosadienoylglycerophosphocholine (Delta 11, 14), EC 2.3.1.43
   cholesterol + PC-LD pool => cholesterol-ester pool + 1-Eicosadienoylglycerophosphocholine (Delta 11,14)  (extracellular)
   Genes: LCAT
   Evidence: PMID 22566575

100. Lecithin-Cholesterol Acyltransferase, Formation of 1-Eicosatrienoylglycerophosphocholine (Delta 11, 14, 17), EC 2.3.1.43
   cholesterol + PC-LD pool => cholesterol-ester pool + 1-Eicosatrienoylglycerophosphocholine (Delta 11, 14, 17)  (extracellular)
   Genes: LCAT
   Evidence: PMID 22566575

101. Lecithin-Cholesterol Acyltransferase, Formation of 1-Heptadecanoylglycerophosphocholine, EC 2.3.1.43
   cholesterol + PC-LD pool => cholesterol-ester pool + 1-Heptadecanoylglycerophosphocholine  (extracellular)
   Genes: LCAT
   Evidence: PMID 22566575

102. Lecithin-Cholesterol Acyltransferase, Formation of 1-Linoleoylglycerophosphocholine (Delta 9, 12), EC 2.3.1.43
   cholesterol + PC-LD pool => cholesterol-ester pool + 1-Linoleoylglycerophosphocholine (Delta 9,12)  (extracellular)
   Genes: LCAT
   Evidence: PMID 22566575

103. Lecithin-Cholesterol Acyltransferase, Formation of 1-Linoleoylglycerophosphoethanolamine (Delta 9, 12), EC 2.3.1.43
   cholesterol + PE-LD pool => cholesterol-ester pool + 1-Linoleoylglycerophosphoethanolamine (Delta 9,12)  (extracellular)
   Genes: LCAT
   Evidence: PMID 22566575

104. Hydrolysis of 1-Gamma-Linolenoyl-Cholesterol, Cholesterol-Ester (18:3, Delta 6, 9, 12), EC 3.1.1.13
   H2O + 1-Gamma-Linolenoyl-Cholesterol, Cholesterol-Ester (18:3, Delta 6, 9, 12) => cholesterol + gamma-linolenate + H+  (lysosome)
   Genes: LIPA or CEL
   Evidence: PMID 377822

105. Hydrolysis of 1-Linoleoyl-Cholesterol, Cholesterol-Ester (18:2, Delta 9, 12), EC 3.1.1.13
   H2O + 1-Linoleoyl-Cholesterol, Cholesterol-Ester (18:2, Delta 9, 12) => cholesterol + H+ + linoleate  (lysosome)
   Genes: LIPA or CEL
   Evidence: PMID 377822

106. Hydrolysis of 1-Vaccenoyl-Cholesterol, Cholesterol-Ester (18:1, Delta 11), EC 3.1.1.13
   H2O + 1-Vaccenoyl-Cholesterol, Cholesterol-Ester (18:1, Delta 11) => cholesterol + cis-vaccenic acid + H+  (lysosome)
   Genes: LIPA or CEL
   Evidence: PMID 377822

107. Hydrolysis of 1-Timnodnoyl-Cholesterol, Cholesterol-Ester (20:5, Delta 5, 8, 11, 14, 17), EC 3.1.1.13
   H2O + 1-Timnodnoyl-Cholesterol, Cholesterol-Ester (20:5, Delta 5,8,11,14,17) => cholesterol + EPA + H+  (lysosome)
   Genes: LIPA or CEL
   Evidence: PMID 377822

108. Hydrolysis of Cholesteryl Arachidonate, Cholesterol-Ester (20:4, Delta 5, 8, 11, 14), EC 3.1.1.13
   H2O + Cholesteryl Arachidonate, Cholesterol-Ester (20:4, Delta 5,8,11,14) => arachidonate + cholesterol + H+  (lysosome)
   Genes: LIPA or CEL
   Evidence: PMID 377822

109. Hydrolysis of Cholesteryl Docosahexanoate, Cholesterol-Ester (22:6, Delta 4, 7, 10, 13, 16, 19), EC 3.1.1.13
   H2O + Cholesteryl Docosahexanoate, Cholesterol-Ester (22:6, Delta 4,7,10,13,16,19) => cholesterol + DHA + H+  (lysosome)
   Genes: LIPA or CEL
   Evidence: PMID 377822

Genes: HMGCS1, HMGCS2, MVD, GGPS1, FDPS, CYP27A1, DHCR24, AACS, HMGCL, HMGCLL1, ACAT2, HMGCR, TM7SF2, NSDHL, HSD17B4, MSMO1, CYP7A1, DHCR7, EBP, IDI1, IDI2, CYP4F8, LSS, SC5D, MVK, PMVK, SOAT1, SQLE, FDFT1, CYP51A1, SOAT2, LCAT, LIPA, CEL

Subsystem: Cholesterol metabolism